# Degradation of aromatic compounds - Bradyrhizobium betae
KEGG pathway bbet01220
Organism: Bradyrhizobium betae (Prokaryotes > Bacteria > Alphaproteobacteria > Bradyrhizobium)
Derived from the reference map by orthology, which does not show that the pathway is active here.
Class: Pathway map

Microorganisms are known to be capable of degrading diverse chemical substances including man-made chemicals in the environment that are mostly aromatic compounds. This diagram illustrates combination patterns of reaction modules for biodegradation of aromatic compounds, consisting of three main types of ring dihydroxylation modules, followed by meta- or ortho-cleavage modules, together with an optional preprocessing module for converting methyl group to carboxyl group on the aromatic ring.

Benzoate degradation, benzoate => catechol / methylbenzoate => methylcatechol (module M00551, complete in this genome):
1. Benzoate => (1R,6S)-1,6-Dihydroxycyclohexa-2,4-diene-1-carboxylate. Benzoate + NADH + H+ + Oxygen <=> (1R,6S)-1,6-Dihydroxycyclohexa-2,4-diene-1-carboxylate + NAD+ (R05621, EC 1.14.12.10). Catalysed by benzoate/toluate 1,2-dioxygenase subunit alpha: F8237_17735; benzoate/toluate 1,2-dioxygenase subunit beta: benB (F8237_17740); benzoate/toluate 1,2-dioxygenase reductase component: F8237_17745.
2. (1R,6S)-1,6-Dihydroxycyclohexa-2,4-diene-1-carboxylate => Catechol. (1R,6S)-1,6-Dihydroxycyclohexa-2,4-diene-1-carboxylate + NAD+ <=> Catechol + NADH + CO2 + H+ (R00813, EC 1.3.1.25). Catalysed by dihydroxycyclohexadiene carboxylate dehydrogenase: F8237_17750.
3. New starting compound: Toluate => cis-1,2-Dihydroxy-4-methylcyclohexa-3,5-diene-1-carboxylate. Toluate + Oxygen + NADH + H+ <=> cis-1,2-Dihydroxy-4-methylcyclohexa-3,5-diene-1-carboxylate + NAD+ (R05290, EC 1.14.12.-). Catalysed by benzoate/toluate 1,2-dioxygenase subunit alpha: F8237_17735; benzoate/toluate 1,2-dioxygenase subunit beta: benB; benzoate/toluate 1,2-dioxygenase reductase component: F8237_17745.
4. cis-1,2-Dihydroxy-4-methylcyclohexa-3,5-diene-1-carboxylate => 4-Methylcatechol. cis-1,2-Dihydroxy-4-methylcyclohexa-3,5-diene-1-carboxylate + NAD+ <=> 4-Methylcatechol + CO2 + NADH + H+ (R05292, EC 1.3.1.67). Catalysed by dihydroxycyclohexadiene carboxylate dehydrogenase: F8237_17750.
5. New starting compound: o-Toluate => 1,2-Dihydroxy-6-methylcyclohexa-3,5-dienecarboxylate. o-Toluate + Oxygen + NADH + H+ <=> 1,2-Dihydroxy-6-methylcyclohexa-3,5-dienecarboxylate + NAD+ (R05428, EC 1.14.12.-). Catalysed by benzoate/toluate 1,2-dioxygenase subunit alpha: F8237_17735; benzoate/toluate 1,2-dioxygenase subunit beta: benB; benzoate/toluate 1,2-dioxygenase reductase component: F8237_17745.
6. 1,2-Dihydroxy-6-methylcyclohexa-3,5-dienecarboxylate => 2,3-Dihydroxytoluene. 1,2-Dihydroxy-6-methylcyclohexa-3,5-dienecarboxylate + NAD+ <=> 2,3-Dihydroxytoluene + NADH + CO2 + H+ (R05314, EC 1.3.1.68). Catalysed by dihydroxycyclohexadiene carboxylate dehydrogenase: F8237_17750.
7. New starting compound: m-Methylbenzoate => 1,6-Dihydroxy-5-methylcyclohexa-2,4-dienecarboxylate. m-Methylbenzoate + NADH + Oxygen + H+ <=> 1,6-Dihydroxy-5-methylcyclohexa-2,4-dienecarboxylate + NAD+ (R05665, EC 1.14.12.-). Catalysed by benzoate/toluate 1,2-dioxygenase subunit alpha: F8237_17735; benzoate/toluate 1,2-dioxygenase subunit beta: benB; benzoate/toluate 1,2-dioxygenase reductase component: F8237_17745.
8. 1,6-Dihydroxy-5-methylcyclohexa-2,4-dienecarboxylate => 2,3-Dihydroxytoluene. 1,6-Dihydroxy-5-methylcyclohexa-2,4-dienecarboxylate + NAD+ <=> 2,3-Dihydroxytoluene + CO2 + NADH + H+ (R05309, EC 1.3.1.-). Catalysed by dihydroxycyclohexadiene carboxylate dehydrogenase: F8237_17750.

Catechol ortho-cleavage, catechol => 3-oxoadipate (module M00568, complete in this genome):
1. Catechol => cis,cis-Muconate. Catechol + Oxygen <=> cis,cis-Muconate (R00817, EC 1.13.11.1). Catalysed by catechol 1,2-dioxygenase: F8237_17730.
2. cis,cis-Muconate <=> (S)-5-Oxo-2,5-dihydrofuran-2-acetate (R06989, EC 5.5.1.1). Catalysed by muconate cycloisomerase: F8237_12550, F8237_17720.
3. (S)-5-Oxo-2,5-dihydrofuran-2-acetate <=> 2-Oxo-2,3-dihydrofuran-5-acetate (R06990, EC 5.3.3.4). Catalysed by muconolactone D-isomerase: catC (F8237_17725).
4. 2-Oxo-2,3-dihydrofuran-5-acetate => 3-Oxoadipate. 2-Oxo-2,3-dihydrofuran-5-acetate + H2O <=> 3-Oxoadipate (R02991, EC 3.1.1.24). Catalysed by 3-oxoadipate enol-lactonase: pcaD (F8237_27970).

Further reactions:
Catechol => 2-Hydroxymuconate semialdehyde. Catechol + Oxygen <=> 2-Hydroxymuconate semialdehyde (R00816, EC 1.13.11.2). Catalysed by catechol 2,3-dioxygenase: F8237_09175, F8237_13285.
2-Hydroxymuconate <=> gamma-Oxalocrotonate (R03966, EC 5.3.2.6). Catalysed by 4-oxalocrotonate tautomerase: F8237_01500, F8237_10005, F8237_30010, F8237_30995.
4-Methylcatechol => 2-Hydroxy-5-methyl-cis,cis-muconic semialdehyde. 4-Methylcatechol + Oxygen <=> 2-Hydroxy-5-methyl-cis,cis-muconic semialdehyde (R05295, EC 1.13.11.2). Catalysed by catechol 2,3-dioxygenase: F8237_09175, F8237_13285.
2-Hydroxy-5-methyl-cis,cis-muconate <=> 2-Oxo-5-methyl-cis-muconate (R05389, EC 5.3.2.6). Catalysed by 4-oxalocrotonate tautomerase: F8237_01500, F8237_10005, F8237_30010, F8237_30995.
trans-Cinnamate => cis-3-(3-Carboxyethenyl)-3,5-cyclohexadiene-1,2-diol. trans-Cinnamate + Oxygen + NADH + H+ <=> cis-3-(3-Carboxyethenyl)-3,5-cyclohexadiene-1,2-diol + NAD+ (R06783, EC 1.14.12.19). Catalysed by 3-phenylpropionate/trans-cinnamate dioxygenase ferredoxin reductase component: F8237_05850.
trans-3-Hydroxycinnamate => trans-2,3-Dihydroxycinnamate. trans-3-Hydroxycinnamate + Oxygen + NADH + H+ <=> trans-2,3-Dihydroxycinnamate + H2O + NAD+ (R06787, EC 1.14.13.127). Catalysed by 3-(3-hydroxy-phenyl)propionate hydroxylase: F8237_16855, F8237_29900.
4-Methylbenzyl alcohol => p-Tolualdehyde. 4-Methylbenzyl alcohol + NAD+ <=> p-Tolualdehyde + NADH + H+ (R05282, EC 1.1.1.90). Catalysed by aryl-alcohol dehydrogenase: F8237_17790.
2-Methylbenzyl alcohol => 2-Methylbenzaldehyde. 2-Methylbenzyl alcohol + NAD+ <=> 2-Methylbenzaldehyde + NADH + H+ (R05348, EC 1.1.1.90). Catalysed by aryl-alcohol dehydrogenase: F8237_17790.
3-Methylbenzyl alcohol => 3-Methylbenzaldehyde. 3-Methylbenzyl alcohol + NAD+ <=> 3-Methylbenzaldehyde + NADH + H+ (R05347, EC 1.1.1.90). Catalysed by aryl-alcohol dehydrogenase: F8237_17790.
2-Hydroxy-5-carboxymethylmuconate semialdehyde => 5-Carboxymethyl-2-hydroxymuconate. 2-Hydroxy-5-carboxymethylmuconate semialdehyde + NAD+ + H2O <=> 5-Carboxymethyl-2-hydroxymuconate + NADH + H+ (R04418, EC 1.2.1.60). Catalysed by 5-carboxymethyl-2-hydroxymuconic-semialdehyde dehydrogenase: hpaE (F8237_05250).
5-Carboxymethyl-2-hydroxymuconate <=> 5-Carboxy-2-oxohept-3-enedioate (R04379, EC 5.3.3.10). Catalysed by 5-carboxymethyl-2-hydroxymuconate isomerase: F8237_05245.
Benzyl alcohol => Benzaldehyde. Benzyl alcohol + NAD+ <=> Benzaldehyde + NADH + H+ (R01763, EC 1.1.1.90). Catalysed by aryl-alcohol dehydrogenase: F8237_17790.
4-Methylcatechol => 3-Methyl-cis,cis-hexadienedioate. 4-Methylcatechol + Oxygen <=> 3-Methyl-cis,cis-hexadienedioate (R05299, EC 1.13.11.1). Catalysed by catechol 1,2-dioxygenase: F8237_17730.
3-Methyl-cis,cis-hexadienedioate <=> 3-Methylmuconolactone (R09229, EC 5.5.1.1). Catalysed by muconate cycloisomerase: F8237_12550, F8237_17720.
Toluate => cis-1,2-Dihydroxy-4-methylcyclohexa-3,5-diene-1-carboxylate. Toluate + Oxygen + NADPH + H+ <=> cis-1,2-Dihydroxy-4-methylcyclohexa-3,5-diene-1-carboxylate + NADP+ (R05291, EC 1.14.12.-). Catalysed by benzoate/toluate 1,2-dioxygenase subunit alpha: F8237_17735; benzoate/toluate 1,2-dioxygenase subunit beta: benB; benzoate/toluate 1,2-dioxygenase reductase component: F8237_17745.
cis-1,2-Dihydroxy-4-methylcyclohexa-3,5-diene-1-carboxylate => 4-Methylcatechol. cis-1,2-Dihydroxy-4-methylcyclohexa-3,5-diene-1-carboxylate + NADP+ <=> 4-Methylcatechol + CO2 + NADPH + H+ (R05293, EC 1.3.1.67). Catalysed by dihydroxycyclohexadiene carboxylate dehydrogenase: F8237_17750.
3,4-Dihydroxybenzoate => 3-Carboxy-cis,cis-muconate. 3,4-Dihydroxybenzoate + Oxygen <=> 3-Carboxy-cis,cis-muconate (R01631, EC 1.13.11.3). Catalysed by protocatechuate 3,4-dioxygenase, alpha subunit: pcaG (F8237_08250), pcaG (F8237_13715), pcaG (F8237_35205); protocatechuate 3,4-dioxygenase, beta subunit: pcaH (F8237_08255), pcaH (F8237_13720), pcaH (F8237_35210).
3-Carboxy-cis,cis-muconate => 2-Carboxy-2,5-dihydro-5-oxofuran-2-acetate. 2-Carboxy-2,5-dihydro-5-oxofuran-2-acetate <=> 3-Carboxy-cis,cis-muconate (R03307, EC 5.5.1.2). Catalysed by 3-carboxy-cis,cis-muconate cycloisomerase: F8237_19130, F8237_27975, F8237_35195.
2-Carboxy-2,5-dihydro-5-oxofuran-2-acetate => 2-Oxo-2,3-dihydrofuran-5-acetate. 2-Carboxy-2,5-dihydro-5-oxofuran-2-acetate <=> 2-Oxo-2,3-dihydrofuran-5-acetate + CO2 (R03470, EC 4.1.1.44). Catalysed by 4-carboxymuconolactone decarboxylase: F8237_06610, F8237_11405, F8237_13280, F8237_24895, F8237_24940, F8237_27965, F8237_29550.
4-Hydroxybenzoate => 3,4-Dihydroxybenzoate. 4-Hydroxybenzoate + Oxygen + NADPH + H+ <=> 3,4-Dihydroxybenzoate + NADP+ + H2O (R01298, EC 1.14.13.2). Catalysed by p-hydroxybenzoate 3-monooxygenase: pobA (F8237_08240), pobA (F8237_19665), F8237_35200.
4-Hydroxybenzoate => 4-Hydroxybenzoyl-CoA. ATP + 4-Hydroxybenzoate + CoA <=> AMP + Diphosphate + 4-Hydroxybenzoyl-CoA (R01300, EC 6.2.1.27). Catalysed by 4-hydroxybenzoate-CoA ligase: F8237_13035.
Benzoate => (1R,6S)-1,6-Dihydroxycyclohexa-2,4-diene-1-carboxylate. Benzoate + NADPH + H+ + Oxygen <=> (1R,6S)-1,6-Dihydroxycyclohexa-2,4-diene-1-carboxylate + NADP+ (R05622, EC 1.14.12.10). Catalysed by benzoate/toluate 1,2-dioxygenase subunit alpha: F8237_17735; benzoate/toluate 1,2-dioxygenase subunit beta: benB; benzoate/toluate 1,2-dioxygenase reductase component: F8237_17745.
2,3-Dihydroxytoluene => 2-Hydroxy-6-keto-2,4-heptadienoate. 2,3-Dihydroxytoluene + Oxygen <=> 2-Hydroxy-6-keto-2,4-heptadienoate (R04089, EC 1.13.11.2). Catalysed by catechol 2,3-dioxygenase: F8237_09175, F8237_13285.
Phenol => 4-Hydroxybenzoate. 4-Hydroxybenzoate <=> Phenol + CO2 (R01238, EC 4.1.1.61). Catalysed by flavin prenyltransferase: F8237_10795.
epsilon-Caprolactone => 6-Hydroxyhexanoic acid. epsilon-Caprolactone + H2O <=> 6-Hydroxyhexanoic acid (R03751, EC 3.1.1.17). Catalysed by gluconolactonase: F8237_05900, F8237_05940, F8237_23185, F8237_24535.
3-Vinylcatechol => 2-Hydroxy-6-oxoocta-2,4,7-trienoate. 3-Vinylcatechol + Oxygen <=> 2-Hydroxy-6-oxoocta-2,4,7-trienoate (R05404, EC 1.13.11.2). Catalysed by catechol 2,3-dioxygenase: F8237_09175, F8237_13285.
2,4-Dichlorophenoxyacetate => 2,4-Dichlorophenol. 2,4-Dichlorophenoxyacetate + 2-Oxoglutarate + Oxygen <=> 2,4-Dichlorophenol + Glyoxylate + Succinate + CO2 (R05419, EC 1.14.11.-). Catalysed by 2,4-dichlorophenoxyacetate dioxygenase: F8237_20200.
2-Chloromaleylacetate => 2-Maleylacetate. 2-Chloromaleylacetate + NADH <=> 2-Maleylacetate + NAD+ + Cl- (R05355, EC 1.3.1.32). Catalysed by maleylacetate reductase: F8237_03670, F8237_13405, F8237_35240.
4-Chlorophenoxyacetate => 4-Chlorophenol. 4-Chlorophenoxyacetate + 2-Oxoglutarate + Oxygen <=> 4-Chlorophenol + Glyoxylate + Succinate + CO2 (R05493, EC 1.14.11.-). Catalysed by 2,4-dichlorophenoxyacetate dioxygenase: F8237_20200.
3-(3-Hydroxyphenyl)propanoic acid => 3-(2,3-Dihydroxyphenyl)propanoate. 3-(3-Hydroxyphenyl)propanoic acid + Oxygen + NADH + H+ <=> 3-(2,3-Dihydroxyphenyl)propanoate + H2O + NAD+ (R06786, EC 1.14.13.127). Catalysed by 3-(3-hydroxy-phenyl)propionate hydroxylase: F8237_16855, F8237_29900.
Phenylpropanoate => cis-3-(Carboxy-ethyl)-3,5-cyclo-hexadiene-1,2-diol. Phenylpropanoate + Oxygen + NADH + H+ <=> cis-3-(Carboxy-ethyl)-3,5-cyclo-hexadiene-1,2-diol + NAD+ (R06782, EC 1.14.12.19). Catalysed by 3-phenylpropionate/trans-cinnamate dioxygenase ferredoxin reductase component: F8237_05850.
1-Hydroxymethylnaphthalene => 1-Naphthaldehyde. 1-Hydroxymethylnaphthalene + NAD+ <=> 1-Naphthaldehyde + NADH + H+ (R06917, EC 1.1.1.1). Catalysed by S-(hydroxymethyl)glutathione dehydrogenase / alcohol dehydrogenase: F8237_19340, F8237_25280; alcohol dehydrogenase, propanol-preferring: F8237_01130, F8237_06075, F8237_26105, adhP (F8237_28030).
(2-Naphthyl)methanol => 2-Naphthaldehyde. (2-Naphthyl)methanol + NAD+ <=> 2-Naphthaldehyde + NADH + H+ (R06927, EC 1.1.1.1). Catalysed by S-(hydroxymethyl)glutathione dehydrogenase / alcohol dehydrogenase: F8237_19340, F8237_25280; alcohol dehydrogenase, propanol-preferring: F8237_01130, F8237_06075, F8237_26105, adhP.
2-Bromomaleylacetate => 2-Maleylacetate. 2-Bromomaleylacetate + NADH + H+ <=> 2-Maleylacetate + NAD+ + Bromide (R07781, EC 1.3.1.32). Catalysed by maleylacetate reductase: F8237_03670, F8237_13405, F8237_35240.
2-Fluorobenzoate => 6-Fluorocyclohexadiene-cis,cis-1,2-diol-1-carboxylate. 2-Fluorobenzoate + NADH + H+ + Oxygen <=> 6-Fluorocyclohexadiene-cis,cis-1,2-diol-1-carboxylate + NAD+ (R08101, EC 1.14.12.10). Catalysed by benzoate/toluate 1,2-dioxygenase subunit alpha: F8237_17735; benzoate/toluate 1,2-dioxygenase subunit beta: benB; benzoate/toluate 1,2-dioxygenase reductase component: F8237_17745.
3-Fluorobenzoate => 5-Fluorocyclohexadiene-cis,cis-1,2-diol-1-carboxylate. 3-Fluorobenzoate + NADH + H+ + Oxygen <=> 5-Fluorocyclohexadiene-cis,cis-1,2-diol-1-carboxylate + NAD+ (R08109, EC 1.14.12.10). Catalysed by benzoate/toluate 1,2-dioxygenase subunit alpha: F8237_17735; benzoate/toluate 1,2-dioxygenase subunit beta: benB; benzoate/toluate 1,2-dioxygenase reductase component: F8237_17745.
5-Fluorocyclohexadiene-cis,cis-1,2-diol-1-carboxylate => 4-Fluorocatechol. 5-Fluorocyclohexadiene-cis,cis-1,2-diol-1-carboxylate + NAD+ <=> 4-Fluorocatechol + NADH + CO2 + H+ (R08112, EC 1.3.1.25). Catalysed by dihydroxycyclohexadiene carboxylate dehydrogenase: F8237_17750.
4-Fluorobenzoate => 4-Fluorocyclohexadiene-cis,cis-1,2-diol-1-carboxylate. 4-Fluorobenzoate + NADH + H+ + Oxygen <=> 4-Fluorocyclohexadiene-cis,cis-1,2-diol-1-carboxylate + NAD+ (R08110, EC 1.14.12.10). Catalysed by benzoate/toluate 1,2-dioxygenase subunit alpha: F8237_17735; benzoate/toluate 1,2-dioxygenase subunit beta: benB; benzoate/toluate 1,2-dioxygenase reductase component: F8237_17745.
4-Fluorocyclohexadiene-cis,cis-1,2-diol-1-carboxylate => 4-Fluorocatechol. 4-Fluorocyclohexadiene-cis,cis-1,2-diol-1-carboxylate + NAD+ <=> 4-Fluorocatechol + NADH + CO2 + H+ (R08113, EC 1.3.1.25). Catalysed by dihydroxycyclohexadiene carboxylate dehydrogenase: F8237_17750.

Modules complete in this genome:
Benzoate degradation, benzoate => catechol / methylbenzoate => methylcatechol (M00551)
Catechol ortho-cleavage, catechol => 3-oxoadipate (M00568)
